# De Novo Triacylglycerol Biosynthesis TG(16:0/22:0/18:2(9Z,12Z)) (SMP0151859)

Organism: Bos taurus
Category: Metabolite Pathway / Metabolic
Propagated by homology from SMP0017727

## Description
A triglyceride (TG, triacylglycerol, TAG, or triacylglyceride) is an ester derived from glycerol and three fatty acids. Triglycerides are the main constituents of body fat in humans and other animals, as well as vegetable fat. They are also present in the blood to enable the bidirectional transference of adipose fat and blood glucose from the liver, and are a major component of human skin oils. (Wikipedia) De novo biosynthesis of triglycerides is also known as the phosphatidic acid pathway, and it is mainly associated with the liver and adipose tissue. All membrane-localized enzymes are coloured dark green in the image. First, dihydroxyacetone phosphate (or glycerone phosphate) from glycolysis is used by the cytosolic enzyme glycerol-3-phosphate dehydrogenase [NAD(+)] to synthesize sn-glycerol 3-phosphate. Second, the mitochondrial outer membrane enzyme glycerol-3-phosphate acyltransferase esterifies an acyl-group to the sn-1 position of sn-glycerol 3-phosphate to form 1-acyl-sn-glycerol 3-phosphate (lysophosphatidic acid or LPA). The next three steps are localized to the endoplasmic reticulum membrane. The enzyme 1-acyl-sn-glycerol-3-phosphate acyltransferase converts LPA into phosphatidic acid (1,2-diacyl-sn-glycerol 3-phosphate) by esterifying an acyl-group to the sn-2 position of the glycerol backbone. Next, magnesium-dependent phosphatidate phosphatase catalyzes the conversion of phosphatidic acid into diacylglycerol. Last, the enzyme diacylglycerol O-acyltransferase synthesizes triacylglycerol from diacylglycerol and a fatty acyl-CoA.

## Proteins
Glycerol-3-phosphate dehydrogenase [NAD(+)], cytoplasmic (GPD1, Q5EA88)

## Metabolites
Coenzyme A; DG(16:0/22:0/0:0); Dihydroxyacetone phosphate; Docosanoyl-CoA; Glycerol 3-phosphate; Hydrogen Ion; Linoleoyl-CoA; LysoPA(16:0/0:0); NAD; NADH; PA(16:0/22:0); Phosphate; TG(16:0/22:0/18:2(9Z,12Z)); Water

## Reactions among these elements
1. Dihydroxyacetone phosphate + NADH => Glycerol 3-phosphate + NAD; catalysed by Glycerol-3-phosphate dehydrogenase [NAD(+)], cytoplasmic (GPD1)
2. LysoPA(16:0/0:0) + Docosanoyl-CoA => Coenzyme A + PA(16:0/22:0); catalysed by 1-Acyl-sn-glycerol-3-phosphate acyltransferase (AGPAT1)
3. PA(16:0/22:0) + Water => DG(16:0/22:0/0:0) + Phosphate; catalysed by Phosphatidate phosphatase
4. DG(16:0/22:0/0:0) + Linoleoyl-CoA => TG(16:0/22:0/18:2(9Z,12Z)) + Coenzyme A; catalysed by Diacylglycerol O-acyltransferase

## References
PMID 16305752, PMID 16276094, PMID 11860120, PMID 19393038, PMID 11827942, PMID 12077321